Cardiolipin Biosynthesis CL(i-14:0/a-13:0/i-21:0/i-24:0)[rac] (SMP0542972)

Organism: Bos taurus
Category: Metabolite Pathway / Metabolic
Propagated by homology from SMP0359088

Reactions among these elements
1. Dihydroxyacetone phosphate + NADH => Glycerol 3-phosphate + NAD; catalyst: Glycerol-3-phosphate dehydrogenase [NAD(+)], cytoplasmic (GPD1)
2. Isotetradecanoyl-CoA + Glycerol 3-phosphate => Coenzyme A + LysoPA(i-14:0/0:0); catalyst: Glycerol-3-phosphate acyltransferase
3. LysoPA(i-14:0/0:0) + Anteisotridecanoyl-CoA => PA(i-14:0/a-13:0) + Coenzyme A; catalyst: 1-Acyl-sn-glycerol-3-phosphate acyltransferase epsilon
4. Cytidine triphosphate + PA(i-14:0/a-13:0) => Pyrophosphate + CDP-DG(i-14:0/a-13:0); catalyst: Phosphatidate cytidylyltransferase 2
5. CDP-DG(i-14:0/a-13:0) + Glycerol 3-phosphate => PGP(i-14:0/a-13:0) + Cytidine monophosphate; catalyst: CDP-diacylglycerol--glycerol-3-phosphate 3-phosphatidyltransferase, mitochondrial

Proteins
Glycerol-3-phosphate dehydrogenase [NAD(+)], cytoplasmic (GPD1, Q5EA88); Glycerol-3-phosphate dehydrogenase [NAD(+)], cytoplasmic (GPD1, Q2HJE6); Phosphatidate cytidylyltransferase 2 (CDS2, A0JNC1); CDP-diacylglycerol--glycerol-3-phosphate 3-phosphatidyltransferase, mitochondrial (PGS1, Q2KJ28); Glycerol-3-phosphate acyltransferase; 1-Acyl-sn-glycerol-3-phosphate acyltransferase epsilon; Phosphatidylglycerophosphatase and protein-tyrosine phosphatase 1; Cardiolipin synthase

Genes in the diagram
GPAM, AGPAT4, PTPMT1, CRLS1

Metabolites
Anteisotridecanoyl-CoA; CDP-DG(i-14:0/a-13:0); CDP-DG(i-21:0/i-24:0); Coenzyme A; Cytidine monophosphate; Cytidine triphosphate; Dihydroxyacetone phosphate; Glycerol 3-phosphate; Hydrogen Ion; Isotetradecanoyl-CoA; LysoPA(i-14:0/0:0); NAD; NADH; PA(i-14:0/a-13:0); PG(16:0/16:0); PGP(i-14:0/a-13:0); Phosphate; Pyrophosphate; Water

Description
Cardiolipin (CL) is an important component of the inner mitochondrial membrane where it constitutes about 20% of the total lipid composition. It is essential for the optimal function of numerous enzymes that are involved in mitochondrial energy metabolism (Wikipedia). Cardiolipin biosynthesis occurs mainly in the mitochondria, but there also exists an alternative synthesis route for CDP-diacylglycerol that takes place in the endoplasmic reticulum. This second route may supplement this pathway. All membrane-localized enzymes are coloured dark green in the image. First, dihydroxyacetone phosphate (or glycerone phosphate) from glycolysis is used by the cytosolic enzyme glycerol-3-phosphate dehydrogenase [NAD(+)] to synthesize sn-glycerol 3-phosphate. Second, the mitochondrial outer membrane enzyme glycerol-3-phosphate acyltransferase esterifies an acyl-group to the sn-1 position of sn-glycerol 3-phosphate to form 1-acyl-sn-glycerol 3-phosphate (lysophosphatidic acid or LPA). Third, the enzyme 1-acyl-sn-glycerol-3-phosphate acyltransferase converts LPA into phosphatidic acid (PA or 1,2-diacyl-sn-glycerol 3-phosphate) by esterifying an acyl-group to the sn-2 position of the glycerol backbone. PA is then transferred to the inner mitochondrial membrane to continue cardiolipin synthesis. Fourth, magnesium-dependent phosphatidate cytidylyltransferase catalyzes the conversion of PA into CDP-diacylglycerol. Fifth, CDP-diacylglycerol--glycerol-3-phosphate 3-phosphatidyltransferase synthesizes phosphatidylglycerophosphate (PGP). Sixth, phosphatidylglycerophosphatase and protein-tyrosine phosphatase dephosphorylates PGP to form phosphatidylglycerol (PG). Last, cardiolipin synthase catalyzes the synthesis of cardiolipin by transferring a phosphatidyl group from a second CDP-diacylglycerol to PG. It requires a divalent metal cation cofactor.

References
PMID 16305752, PMID 16276094, PMID 19393038